One subsystem of 2025-01-08_Scott_draft-model-from-KBase_PHB_Michelle (C-CoMP-STC/GEM-mit1002), a genome-scale metabolic model of an organism or community that the file does not name: 12 reactions and 5 genes.
The model file names no subsystems; reactions are grouped by the subsystem or pathway that their identifiers have in BiGG, VMH, KEGG or MetaCyc, so a group may be only a fragment of its pathway.

reaction | equation | compartment | EC | gene rule | PMID
(R)-2,3-Dihydroxy-3-methylpentanoate:NADP+ oxidoreductase (isomerizing) | NADP + 2,3-Dihydroxy-3-methylvalerate <-> NADPH + H+ + (R)-3-Hydroxy-3-methyl-2-oxopentanoate | cytosol | 1.1.1.86 | 3924_gene or 3924_gene | -
(S)-2-Aceto-2-hydroxybutanoate:NADP+ oxidoreductase (isomerizing) | 2-Aceto-2-hydroxybutanoate <-> (R)-3-Hydroxy-3-methyl-2-oxopentanoate | cytosol | 1.1.1.86, 5.4.99.3 | 3924_gene or 3924_gene | -
L-Valine:pyruvate aminotransferase | Pyruvate + L-Valine <-> L-Alanine + 3-Methyl-2-oxobutanoate | cytosol | 2.6.1.66 | 2260_gene | -
L-Isoleucine:NAD+ oxidoreductase(deaminating) | H2O + NAD + L-Isoleucine <-> NADH + NH3 + H+ + 3MOP | cytosol | 1.4.1.9 | 1120_gene | -
(R)-2,3-Dihydroxy-3-methylbutanoate:NADP+ oxidoreductase (isomerizing) | NADP + 2,3-Dihydroxy-isovalerate <-> NADPH + H+ + 2-Oxo-3-hydroxyisovalerate | cytosol | 1.1.1.86 | 3924_gene or 3924_gene | -
pyruvate:2-oxobutanoate acetaldehydetransferase (decarboxylating) | Pyruvate + H+ + 2-Oxobutyrate -> CO2 + 2-Aceto-2-hydroxybutanoate | cytosol | 2.2.1.6 | 488_gene and 487_gene | -
pyruvate:pyruvate acetaldehydetransferase (decarboxylating) | 2 Pyruvate + H+ -> CO2 + (2S)-2-hydroxy-2-methyl-3-oxobutanoate | cytosol | 2.2.1.6, 4.1.3.18 | 488_gene and 487_gene | -
2-Oxo-4-methyl-3-carboxypentanoate decarboxylation | H+ + 2-isopropyl-3-oxosuccinate -> CO2 + 4MOP | cytosol | - | - | -
(2R,3S)-3-methylmalate:NAD+ oxidoreductase | NADH + CO2 + 2-Oxobutyrate -> NAD + D-erythro-3-Methylmalate | cytosol | 1.1.1.85 | - | -
(R)-2,3-Dihydroxy-3-methylbutanoate hydro-lyase | (2R)-2,3-dihydroxy-3-methylbutanoate -> H2O + 3-Methyl-2-oxobutanoate | cytosol | 4.2.1.9 | - | -
rxn05109 | H2O + Pyruvate + Acetyl-CoA -> CoA + H+ + D-Citramalate | cytosol | 2.3.1.182 | - | -
(R)-2-Methylmalate hydro-lyase | D-Citramalate -> H2O + Citraconate | cytosol | 4.2.1.35 | - | -

Subsystem: Valine, leucine and isoleucine biosynthesis